iPfu, Genome-scale metabolic model of Pyrococcus furiosus Strain DSM 3638 (zhanglab/GEM-iPfu): "Alanine and Aspartate Metabolism"
Organism: an organism or community that the file does not name
9 reactions and 10 genes.

- NADP + Phosphate + L-Aspartate 4-semialdehyde <=> NADPH + Proton (H+) + 4-Phospho-L-aspartate in the cytosol. L-Aspartate-4-semialdehyde:NADP+ oxidoreductase (phosphorylating) (EC 1.2.1.11), encoded by PF1056.
- ATP + L-Alanine (Ala-L) + tRNA(Ala) <=> Diphosphate + AMP + L-Alanyl-tRNA(Ala) in the cytosol. L-Alanine:tRNA(Ala) ligase (AMP-forming) (EC 6.1.1.7), encoded by PF0270.
- H2O + aspartate dipeptide <=> L-Aspartic acid (Asp-L) + Proteinogenic amino acid in the cytosol. Aspartyl dipeptidase (EC 3.4.19.5), encoded by PF0142.
- H2O + ATP + L-Aspartic acid (Asp-L) + L-Glutamine (Gln-L) => Diphosphate + AMP + L-Glutamic acid (Glu-L) + L-Asparagine (Asn-L) in the cytosol. L-aspartate:L-glutamine amido-ligase (AMP-forming) (EC 6.3.5.4), encoded by PF1071. PMID 19900465.
- H2O + L-Asparagine (Asn-L) => Ammonia + L-Aspartic acid (Asp-L) in the cytosol. L-Asparagine amidohydrolase (EC 3.5.1.1), encoded by PF2047.
- GTP + L-Aspartic acid (Asp-L) + IMP => Phosphate + GDP + N6-(1,2-Dicarboxyethyl)-AMP in the cytosol. IMP:L-aspartate ligase (GDP-forming) (EC 6.3.4.4), encoded by PF0308.
- N6-(1,2-Dicarboxyethyl)-AMP => AMP + Fumarate in the cytosol. N6-(1,2-dicarboxyethyl)AMP AMP-lyase (fumarate-forming) (EC 4.3.2.2), encoded by PF0667.
- L-Aspartic acid (Asp-L) + Carbamoyl phosphate (Cbp) <=> Phosphate + N-Carbamoyl-L-aspartate (Cbasp) in the cytosol. carbamoyl-phosphate:L-aspartate carbamoyltransferase (EC 2.1.3.2), encoded by PF0599 and PF0598.
- ATP + L-Aspartic acid (Asp-L) + tRNA(Asp) <=> Diphosphate + AMP + L-Aspartyl-tRNA(Asp) in the cytosol. L-Aspartate:tRNA(Asp) ligase (AMP-forming) (EC 6.1.1.12, 6.1.1.23), encoded by PF0869.

Genes: PF2047, PF1071, PF0667, PF0308, PF0599, PF0598, PF1056, PF0270, PF0869, PF0142